AGORA2 Streptococcus oralis SK610: genome-scale metabolic model of Streptococcus oralis SK610 (version 2.01)
AGORA2 reconstructs the metabolism of human-associated microbes: drafts from KBase/ModelSEED refined with the DEMETER pipeline (Heinken et al. 2023, PMID 36658342).

The model has 1261 reactions, 1242 metabolites and 845 genes. Metabolites by compartment: cytosol 1118, extracellular space 124.

Subsystems (reactions, genes):
- Exchange/demand reaction: 134, 124
- Glycerophospholipid metabolism: 133, 39
- Transport, extracellular: 128, 102
- Fatty acid synthesis: 84, 4
- Nucleotide interconversion: 63, 42
- Cell wall biosynthesis: 60, 35
- Glycolysis/gluconeogenesis: 30, 37
- Folate metabolism: 26, 30
- Valine, leucine, and isoleucine metabolism: 25, 17
- Methionine and cysteine metabolism: 25, 26
- Xenobiotics metabolism: 23, 15
- Starch and sucrose metabolism: 22, 11
- Pyrimidine synthesis: 22, 18
- Aminosugar metabolism: 20, 27
- Peptide metabolism: 19, 4
- Pyruvate metabolism: 18, 26
- Pentose phosphate pathway: 17, 19
- Pyrimidine catabolism: 16, 18
- Flavonoid, isoflavonoid, and polyphenol metabolism: 16, 13
- Arginine and proline metabolism: 15, 20
- Tryptophan metabolism: 14, 19
- NAD metabolism: 14, 16
- Purine catabolism: 13, 16
- Galactose metabolism: 13, 21
- CoA synthesis: 12, 12
- Pentose and glucuronate interconversions: 12, 15
- Reactions with no subsystem: 12, 11
- Phenylalanine metabolism: 12, 16
- Fructose and mannose metabolism: 12, 21
- Purine synthesis: 11, 11
- Glycine, serine, alanine, and threonine metabolism: 11, 12
- Lysine metabolism: 10, 14
- Thiamine metabolism: 10, 17
- Fatty acid oxidation: 9, 7
- Alanine and aspartate metabolism: 9, 9
- Propanoate metabolism: 8, 12
- Glutamate metabolism: 8, 12
- Miscellaneous: 8, 11
- Beta-alanine metabolism: 7, 13
- Vitamin B12 metabolism: 7, 1
- Squalene and cholesterol synthesis: 7, 16
- Tyrosine metabolism: 6, 12
- Vitamin B6 metabolism: 6, 8
- Plant polysaccharide degradation: 6, 9
- Ubiquinone and other terpenoid-quinone biosynthesis: 6, 1
- Vitamin B2 metabolism: 6, 10
- Inositol phosphate metabolism: 6, 5
- Sulfur metabolism: 5, 10
- Sphingolipid metabolism: 5, 6
- Glutathione metabolism: 5, 5
- N-glycan degradation: 5, 7
- Drug metabolism: 5, 4
- O-glycan degradation: 5, 2
- Nucleotide salvage pathway: 4, 7
- Tetrahydrobiopterin metabolism: 4, 3
- Cholesterol metabolism: 4, 3
- Vitamin A metabolism: 4, 5
- Zeatin biosynthesis: 3, 3
- Bile acid metabolism: 3, 3
- Glyoxylate and dicarboxylate metabolism: 3, 5
- Histidine metabolism: 3, 4
- Citric acid cycle: 3, 4
- Urea cycle: 3, 3
- Benzoate degradation: 2, 2
- Butanoate metabolism: 2, 6
- Atrazine degradation: 2, 4
- C5-branched dibasic acid metabolism: 2, 4
- Heme synthesis: 2, 2
- Nucleotide sugar metabolism: 2, 4
- Lipopolysaccharide biosynthesis: 2, 4
- Geraniol degradation: 2, 4
- Terpenoid backbone biosynthesis: 2, 3
- Taurine and hypotaurine metabolism: 2, 3
- Histone phosphorylation: 2, 4
- Limonene and pinene degradation: 2, 2
- Unassigned: 2, 6
- ROS detoxification: 2, 4
- Others: 2, 8
- Carbon fixation pathways in prokaryotes: 1, 1
- Steroid metabolism: 1, 1
- Biotin metabolism: 1, 4
- Toluene degradation: 1, 1
- tRNA Charging: 1, 1
- Glycosphingolipid metabolism: 1, 5
- Arachidonic acid metabolism: 1, 1
- Biosynthesis of siderophore group nonribosomal peptides: 1, 1
- Ascorbate and aldarate metabolism: 1, 1
- Primary amine metabolism: 1, 2
- Cyanoamino acid metabolism: 1, 2
- Oxidative phosphorylation: 1, 2
- Lipoate metabolism: 1, 1
- Selenoamino acid metabolism: 1, 1
- CoA catabolism: 1, 1
- Bile acid synthesis: 1, 2